One subsystem of E. coli iJR904 (bioasp/meneco-pp), a genome-scale metabolic model of an organism or community that the file does not name: 201 reactions (part 1 of 2).
The model file names no subsystems; reactions are grouped by the subsystem or pathway that their identifiers have in BiGG, VMH, KEGG or MetaCyc, so a group may be only a fragment of its pathway.

1. Acyl-(acyl carrier protein):phosphate acyltransferase (C12:0)
   Dodecanoyl-ACP (n-C12:0ACP) + H+ + Phosphate => ACP + Dodecanoly-phosphate (n-C12:0)  (cytosol)

2. Acyl-phosphate:glycerol-3-phosphate acyltransferase (C12:0)
   Dodecanoly-phosphate (n-C12:0) + Glycerol 3-phosphate => H+ + Phosphate + 1-dodecanoyl-sn-glycerol 3-phosphate  (cytosol)

3. 1-tetradecanoyl-sn-glycerol 3-phosphate O-acyltransferase (n-C12:0), EC 2.3.1.51
   1-dodecanoyl-sn-glycerol 3-phosphate + Dodecanoyl-ACP (n-C12:0ACP) => ACP + 1,2-didodecanoyl-sn-glycerol 3-phosphate  (cytosol)

4. CDP-diacylglycerol synthetase (n-C12:0), EC 2.7.7.41
   CTP C9H12N3O14P3 + H+ + 1,2-didodecanoyl-sn-glycerol 3-phosphate => CDP-1,2-didodecanoylglycerol + Diphosphate  (cytosol)

5. CDP-Diacylglycerol pyrophostatase (n-C12:0), EC 3.6.1.26
   CDP-1,2-didodecanoylglycerol + H2O => 2 H+ + 1,2-didodecanoyl-sn-glycerol 3-phosphate + CMP C9H12N3O8P  (cytosol)

6. Phosphatidate phosphatase (n-C12:0)
   H2O + 1,2-didodecanoyl-sn-glycerol 3-phosphate => 1,2-Diacyl-sn-glycerol (didodecanoyl, n-C12:0) + Phosphate  (cytosol)

7. Diacylglycerol kinase (n-C12:0)
   1,2-Diacyl-sn-glycerol (didodecanoyl, n-C12:0) + ATP C10H12N5O13P3 => ADP C10H12N5O10P2 + H+ + 1,2-didodecanoyl-sn-glycerol 3-phosphate  (cytosol)

8. Phosphatidylglycerol synthase (n-C12:0), EC 2.7.8.5
   CDP-1,2-didodecanoylglycerol + Glycerol 3-phosphate => H+ + CMP C9H12N3O8P + Phosphatidylglycerophosphate (didodecanoyl, n-C12:0)  (cytosol)

9. Phosphatidylglycerol phosphate phosphatase (n-C14:0), EC 3.1.3.27
   H2O + Phosphatidylglycerophosphate (didodecanoyl, n-C12:0) => Phosphatidylglycerol (didodecanoyl, n-C12:0) + Phosphate  (cytosol)

10. Lysophospholipase L2 (acyltransferase, 2-acyl-glycerophosphoglycerol, n-C12:0)
   2-Acyl-sn-glycero-3-phosphoglycerol (n-C12:0) + Phosphatidylglycerol (didodecanoyl, n-C12:0) => Glycerophosphoglycerol + Acyl phosphatidylglycerol (n-C12:0)  (cytosol)

11. Glycerophosphodiester phosphodiesterase (Glycerophosphoglycerol), EC 3.1.4.46
   Glycerophosphoglycerol + H2O => H+ + Glycerol 3-phosphate + Glycerol  (cytosol)

12. Acyl-phosphate:glycerol-3-phosphate acyltransferase (C14:0)
   Glycerol 3-phosphate + Tetradecanoyl-phosphate (n-C14:0) => 1-tetradecanoyl-sn-glycerol 3-phosphate + H+ + Phosphate  (cytosol)

13. 1-tetradecanoyl-sn-glycerol 3-phosphate O-acyltransferase (n-C14:0), EC 2.3.1.51
   1-tetradecanoyl-sn-glycerol 3-phosphate + Myristoyl-ACP (n-C14:0ACP) => 1,2-ditetradecanoyl-sn-glycerol 3-phosphate + ACP  (cytosol)

14. CDP-diacylglycerol synthetase (n-C14:0), EC 2.7.7.41
   CTP C9H12N3O14P3 + H+ + 1,2-ditetradecanoyl-sn-glycerol 3-phosphate => CDP-1,2-ditetradecanoylglycerol + Diphosphate  (cytosol)

15. CDP-Diacylglycerol pyrophostatase (n-C14:0), EC 3.6.1.26
   CDP-1,2-ditetradecanoylglycerol + H2O => 1,2-ditetradecanoyl-sn-glycerol 3-phosphate + 2 H+ + CMP C9H12N3O8P  (cytosol)

16. Phosphatidate phosphatase (n-C14:0)
   H2O + 1,2-ditetradecanoyl-sn-glycerol 3-phosphate => 1,2-Diacyl-sn-glycerol (ditetradecanoyl, n-C14:0) + Phosphate  (cytosol)

17. Diacylglycerol kinase (n-C14:0)
   1,2-Diacyl-sn-glycerol (ditetradecanoyl, n-C14:0) + ATP C10H12N5O13P3 => 1,2-ditetradecanoyl-sn-glycerol 3-phosphate + ADP C10H12N5O10P2 + H+  (cytosol)

18. Phosphatidylglycerol synthase (n-C14:0)
   CDP-1,2-ditetradecanoylglycerol + Glycerol 3-phosphate => H+ + Phosphatidylglycerophosphate (ditetradecanoyl, n-C14:0) + CMP C9H12N3O8P  (cytosol)

19. Phosphatidylserine syntase (n-C14:0)
   CDP-1,2-ditetradecanoylglycerol + ser-L => H+ + Phosphatidylserine (ditetradecanoyl, n-C14:0) + CMP C9H12N3O8P  (cytosol)

20. Acyl-phosphate:glycerol-3-phosphate acyltransferase (C14:1)
   Glycerol 3-phosphate + Tetradecanoyl-phosphate (n-C14:1) => H+ + Phosphate + 1-tetradec-7-enoyl-sn-glycerol 3-phosphate  (cytosol)

21. 1-tetradec-7-enoyl-sn-glycerol 3-phosphate O-acyltransferase (n-C14:1), EC 2.3.1.51
   1-tetradec-7-enoyl-sn-glycerol 3-phosphate + Cis-tetradec-7-enoyl-[acyl-carrier protein] (n-C14:1) => 1,2-ditetradec-7-enoyl-sn-glycerol 3-phosphate + ACP  (cytosol)

22. CDP-diacylglycerol synthetase (n-C14:1), EC 2.7.7.41
   CTP C9H12N3O14P3 + H+ + 1,2-ditetradec-7-enoyl-sn-glycerol 3-phosphate => CDP-1,2-ditetradec-7-enoylglycerol + Diphosphate  (cytosol)

23. CDP-Diacylglycerol pyrophostatase (n-C14:1), EC 3.6.1.26
   CDP-1,2-ditetradec-7-enoylglycerol + H2O => 2 H+ + 1,2-ditetradec-7-enoyl-sn-glycerol 3-phosphate + CMP C9H12N3O8P  (cytosol)

24. Phosphatidate phosphatase (n-C14:1)
   H2O + 1,2-ditetradec-7-enoyl-sn-glycerol 3-phosphate => 1,2-Diacyl-sn-glycerol (ditetradec-7-enoyl, n-C14:1) + Phosphate  (cytosol)

25. Diacylglycerol kinase (n-C14:1)
   1,2-Diacyl-sn-glycerol (ditetradec-7-enoyl, n-C14:1) + ATP C10H12N5O13P3 => ADP C10H12N5O10P2 + H+ + 1,2-ditetradec-7-enoyl-sn-glycerol 3-phosphate  (cytosol)

26. Phosphatidylglycerol synthase (n-C14:1)
   CDP-1,2-ditetradec-7-enoylglycerol + Glycerol 3-phosphate => Phosphatidylglycerophosphate (ditetradec-7-enoyl, n-C14:1) + H+ + CMP C9H12N3O8P  (cytosol)

27. Phosphatidylserine syntase (n-C14:1)
   CDP-1,2-ditetradec-7-enoylglycerol + ser-L => H+ + Phosphatidylserine (ditetradec-7-enoyl, n-C14:1) + CMP C9H12N3O8P  (cytosol)

28. Phosphatidylserine decarboxylase (n-C14:1)
   H+ + Phosphatidylserine (ditetradec-7-enoyl, n-C14:1) => CO2 + Phosphatidylethanolamine (ditetradec-7-enoyl, n-C14:1)  (cytosol)

29. Acyl-phosphate:glycerol-3-phosphate acyltransferase (C16:0)
   Glycerol 3-phosphate + Hexadecanoyl-phosphate (n-C16:0) => H+ + Phosphate + 1-hexadecanoyl-sn-glycerol 3-phosphate  (cytosol)

30. 1-hexadecanoyl-sn-glycerol 3-phosphate O-acyltransferase (n-C16:0), EC 2.3.1.51
   1-hexadecanoyl-sn-glycerol 3-phosphate + Palmitoyl-ACP (n-C16:0ACP) => ACP + 1,2-dihexadecanoyl-sn-glycerol 3-phosphate  (cytosol)

31. CDP-diacylglycerol synthetase (n-C16:0), EC 2.7.7.41
   CTP C9H12N3O14P3 + H+ + 1,2-dihexadecanoyl-sn-glycerol 3-phosphate => CDP-1,2-dihexadecanoylglycerol + Diphosphate  (cytosol)

32. CDP-Diacylglycerol pyrophostatase (n-C16:0), EC 3.6.1.26
   CDP-1,2-dihexadecanoylglycerol + H2O => 2 H+ + CMP C9H12N3O8P + 1,2-dihexadecanoyl-sn-glycerol 3-phosphate  (cytosol)

33. Phosphatidate phosphatase (n-C16:0), EC 3.1.3.4
   H2O + 1,2-dihexadecanoyl-sn-glycerol 3-phosphate => Phosphate + 1,2-Diacyl-sn-glycerol (dihexadecanoyl, n-C16:0)  (cytosol)

34. Diacylglycerol kinase (n-C16:0), EC 2.7.1.107
   1,2-Diacyl-sn-glycerol (dihexadecanoyl, n-C16:0) + ATP C10H12N5O13P3 => ADP C10H12N5O10P2 + H+ + 1,2-dihexadecanoyl-sn-glycerol 3-phosphate  (cytosol)

35. Phosphatidylglycerol synthase (n-C16:0), EC 2.7.8.5
   CDP-1,2-dihexadecanoylglycerol + Glycerol 3-phosphate => H+ + Phosphatidylglycerophosphate (dihexadecanoyl, n-C16:0) + CMP C9H12N3O8P  (cytosol)

36. Phosphatidylglycerol phosphate phosphatase (n-C16:0), EC 3.1.3.27
   H2O + Phosphatidylglycerophosphate (dihexadecanoyl, n-C16:0) => Phosphatidylglycerol (dihexadecanoyl, n-C16:0) + Phosphate  (cytosol)

37. Lysophospholipase L2 (acyltransferase, 2-acyl-glycerophosphoethanolamine, n-C16:0)
   2-Acyl-sn-glycero-3-phosphoethanolamine (n-C16:0) + Phosphatidylglycerol (dihexadecanoyl, n-C16:0) => Sn-Glycero-3-phosphoethanolamine + Acyl phosphatidylglycerol (n-C16:0)  (cytosol)

38. Glycerophosphodiester phosphodiesterase (Glycerophosphoethanolamine), EC 3.1.4.2, 3.1.4.46
   Sn-Glycero-3-phosphoethanolamine + H2O => H+ + Glycerol 3-phosphate + Ethanolamine  (cytosol)

39. Acyl-phosphate:glycerol-3-phosphate acyltransferase (C16:1)
   Glycerol 3-phosphate + Hexadecanoyl-phosphate (n-C16:1) => H+ + 1-hexadec-9-enoyl-sn-glycerol 3-phosphate + Phosphate  (cytosol)

40. Acyl-phosphate:glycerol-3-phosphate acyltransferase (C18:0)
   Glycerol 3-phosphate + Octadecanoyl-phosphate (n-C18:0) => H+ + 1-octadecanoyl-sn-glycerol 3-phosphate + Phosphate  (cytosol)

41. Acyl-phosphate:glycerol-3-phosphate acyltransferase (C18:1)
   Glycerol 3-phosphate + Octadecanoyl-phosphate (n-C18:1) => H+ + 1-octadec-11-enoyl-sn-glycerol 3-phosphate + Phosphate  (cytosol)

42. 1-octadec-7-enoyl-sn-glycerol 3-phosphate O-acyltransferase (n-C18:1), EC 2.3.1.51
   1-octadec-11-enoyl-sn-glycerol 3-phosphate + Cis-octadec-11-enoyl-[acyl-carrier protein] (n-C18:1) => 1,2-dioctadec-11-enoyl-sn-glycerol 3-phosphate + ACP  (cytosol)

43. CDP-diacylglycerol synthetase (n-C18:1), EC 2.7.7.41
   CTP C9H12N3O14P3 + H+ + 1,2-dioctadec-11-enoyl-sn-glycerol 3-phosphate => CDP-1,2-dioctadec-11-enoylglycerol + Diphosphate  (cytosol)

44. CDP-Diacylglycerol pyrophostatase (n-C18:1), EC 3.6.1.26
   CDP-1,2-dioctadec-11-enoylglycerol + H2O => 1,2-dioctadec-11-enoyl-sn-glycerol 3-phosphate + 2 H+ + CMP C9H12N3O8P  (cytosol)

45. Phosphatidylglycerol synthase (n-C18:1), EC 2.7.8.5
   CDP-1,2-dioctadec-11-enoylglycerol + Glycerol 3-phosphate => H+ + CMP C9H12N3O8P + Phosphatidylglycerophosphate (dioctadec-11-enoyl, n-C18:1)  (cytosol)

46. Phosphatidylglycerol phosphate phosphatase (n-C18:1), EC 3.1.3.27
   H2O + Phosphatidylglycerophosphate (dioctadec-11-enoyl, n-C18:1) => Phosphate + Phosphatidylglycerol (dioctadec-11-enoyl, n-C18:1)  (cytosol)

47. Cyclopropane fatty acid synthase (Phosphatidylglycerol, n-C18:0), EC 2.1.1.79
   2 S-Adenosyl-L-methionine + Phosphatidylglycerol (dioctadec-11-enoyl, n-C18:1) => 2 H+ + Cyclopropane phosphatidylglycerol (dioctadec-11,12-cyclo-anoyl, n-C18:0 cyclo) + 2 S-Adenosyl-L-homocysteine  (cytosol)

48. Lysophospholipase L2 (acyltransferase, 2-acyl-glycerophosphoglycerol, n-C18:1)
   2-Acyl-sn-glycero-3-phosphoglycerol (n-C18:1) + Phosphatidylglycerol (dioctadec-11-enoyl, n-C18:1) => Glycerophosphoglycerol + Acyl phosphatidylglycerol (n-C18:1)  (cytosol)

49. Phosphatidylserine syntase (n-C18:1), EC 2.7.8.8
   CDP-1,2-dioctadec-11-enoylglycerol + ser-L => H+ + Phosphatidylserine (dioctadec-11-enoyl, n-C18:1) + CMP C9H12N3O8P  (cytosol)

50. Phosphatidylserine decarboxylase (n-C18:1), EC 4.1.1.65
   H+ + Phosphatidylserine (dioctadec-11-enoyl, n-C18:1) => CO2 + Phosphatidylethanolamine (dioctadec-11-enoyl, n-C18:1)  (cytosol)

51. Cyclopropane fatty acid synthase (Phosphatidylethanolamine, n-C18:0), EC 2.1.1.79
   2 S-Adenosyl-L-methionine + Phosphatidylethanolamine (dioctadec-11-enoyl, n-C18:1) => Cyclopropane phosphatidylethanolamine (dioctadec-11,12-cyclo-anoyl, n-C18:0 cyclo) + 2 H+ + 2 S-Adenosyl-L-homocysteine  (cytosol)

52. Glycerol-3-phosphate acyltransferase (C12:0), EC 2.3.1.15
   Dodecanoyl-ACP (n-C12:0ACP) + Glycerol 3-phosphate => ACP + 1-dodecanoyl-sn-glycerol 3-phosphate  (cytosol)

53. Glycerol-3-phosphate acyltransferase (C14:0), EC 2.3.1.15
   Glycerol 3-phosphate + Myristoyl-ACP (n-C14:0ACP) => 1-tetradecanoyl-sn-glycerol 3-phosphate + ACP  (cytosol)

54. Glycerol-3-phosphate acyltransferase (C16:0), EC 2.3.1.15
   Glycerol 3-phosphate + Palmitoyl-ACP (n-C16:0ACP) => ACP + 1-hexadecanoyl-sn-glycerol 3-phosphate  (cytosol)

55. Glycerol-3-phosphate acyltransferase (C16:1), EC 2.3.1.15
   Glycerol 3-phosphate + Cis-hexadec-9-enoyl-[acyl-carrier protein] (n-C16:1) => 1-hexadec-9-enoyl-sn-glycerol 3-phosphate + ACP  (cytosol)

56. Glycerol-3-phosphate acyltransferase (C18:0), EC 2.3.1.15
   Glycerol 3-phosphate + Octadecanoyl-ACP (n-C18:0ACP) => 1-octadecanoyl-sn-glycerol 3-phosphate + ACP  (cytosol)

57. Glycerol-3-phosphate acyltransferase (C18:1), EC 2.3.1.15
   Glycerol 3-phosphate + Cis-octadec-11-enoyl-[acyl-carrier protein] (n-C18:1) => 1-octadec-11-enoyl-sn-glycerol 3-phosphate + ACP  (cytosol)

58. Phosphatidylglycerol synthase (n-C16:1), EC 2.7.8.5
   CDP-1,2-dihexadec-9-enoylglycerol + Glycerol 3-phosphate => H+ + Phosphatidylglycerophosphate (dihexadec-9-enoyl, n-C16:1) + CMP C9H12N3O8P  (cytosol)

59. Phosphatidylglycerol phosphate phosphatase (n-C16:1), EC 3.1.3.27
   H2O + Phosphatidylglycerophosphate (dihexadec-9-enoyl, n-C16:1) => Phosphate + Phosphatidylglycerol (dihexadec-9-enoyl, n-C16:1)  (cytosol)

60. Cyclopropane fatty acid synthase (Phosphatidylglycerol, n-C16:0), EC 2.1.1.79
   2 S-Adenosyl-L-methionine + Phosphatidylglycerol (dihexadec-9-enoyl, n-C16:1) => 2 H+ + Cyclopropane phosphatidylglycerol (dihexadec-9,10-cyclo-anoyl, n-C16:0 cyclo) + 2 S-Adenosyl-L-homocysteine  (cytosol)

61. Lysophospholipase L2 (acyltransferase, 2-acyl-glycerophosphoglycerol, n-C16:1)
   2-Acyl-sn-glycero-3-phosphoglycerol (n-C16:1) + Phosphatidylglycerol (dihexadec-9-enoyl, n-C16:1) => Acyl phosphatidylglycerol (n-C16:1) + Glycerophosphoglycerol  (cytosol)

62. Phosphatidylglycerol synthase (n-C18:0), EC 2.7.8.5
   CDP-1,2-dioctadecanoylglycerol + Glycerol 3-phosphate => Phosphatidylglycerophosphate (dioctadecanoyl, n-C18:0) + H+ + CMP C9H12N3O8P  (cytosol)

63. Phosphatidylglycerol phosphate phosphatase (n-C18:0), EC 3.1.3.27
   H2O + Phosphatidylglycerophosphate (dioctadecanoyl, n-C18:0) => Phosphatidylglycerol (dioctadecanoyl, n-C18:0) + Phosphate  (cytosol)

64. Phosphatidylserine syntase (n-C16:0), EC 2.7.8.8
   CDP-1,2-dihexadecanoylglycerol + ser-L => Phosphatidylserine (dihexadecanoyl, n-C16:0) + H+ + CMP C9H12N3O8P  (cytosol)

65. Phosphatidylserine decarboxylase (n-C16:0), EC 4.1.1.65
   H+ + Phosphatidylserine (dihexadecanoyl, n-C16:0) => CO2 + Phosphatidylethanolamine (dihexadecanoyl, n-C16:0)  (cytosol)

66. Phosphatidylserine syntase (n-C12:0), EC 2.7.8.8
   CDP-1,2-didodecanoylglycerol + ser-L => H+ + Phosphatidylserine (didodecanoyl, n-C12:0) + CMP C9H12N3O8P  (cytosol)

67. Phosphatidylserine decarboxylase (n-C12:0), EC 4.1.1.65
   H+ + Phosphatidylserine (didodecanoyl, n-C12:0) => CO2 + Phosphatidylethanolamine (didodecanoyl, n-C12:0)  (cytosol)

68. Acylphosphatase (C12:0)
   Dodecanoly-phosphate (n-C12:0) + H2O => Dodecanoate (n-C12:0) + 2 H+ + Phosphate  (cytosol)

69. 2-acyl-glycerophospho-ethanolamine acyltransferase (n-C12:0)
   2-Acyl-sn-glycero-3-phosphoethanolamine (n-C12:0) + ATP C10H12N5O13P3 + Dodecanoate (n-C12:0) => Diphosphate + AMP C10H12N5O7P + Phosphatidylethanolamine (didodecanoyl, n-C12:0)  (cytosol)

70. 2-acyl-glycerophospho-glycerol acyltransferase (n-C12:0)
   2-Acyl-sn-glycero-3-phosphoglycerol (n-C12:0) + ATP C10H12N5O13P3 + Dodecanoate (n-C12:0) => Phosphatidylglycerol (didodecanoyl, n-C12:0) + Diphosphate + AMP C10H12N5O7P  (cytosol)

71. Acyl-(acyl carrier protein):phosphate acyltransferase (C14:0)
   H+ + Myristoyl-ACP (n-C14:0ACP) + Phosphate => ACP + Tetradecanoyl-phosphate (n-C14:0)  (cytosol)

72. Acylphosphatase (C14:0)
   H2O + Tetradecanoyl-phosphate (n-C14:0) => 2 H+ + Tetradecanoate (n-C14:0) + Phosphate  (cytosol)

73. 2-acyl-glycerophospho-ethanolamine acyltransferase (n-C14:0)
   2-Acyl-sn-glycero-3-phosphoethanolamine (n-C14:0) + ATP C10H12N5O13P3 + Tetradecanoate (n-C14:0) => Phosphatidylethanolamine (ditetradecanoyl, n-C14:0) + Diphosphate + AMP C10H12N5O7P  (cytosol)

74. 2-acyl-glycerophospho-glycerol acyltransferase (n-C14:0)
   2-Acyl-sn-glycero-3-phosphoglycerol (n-C14:0) + ATP C10H12N5O13P3 + Tetradecanoate (n-C14:0) => Diphosphate + AMP C10H12N5O7P + Phosphatidylglycerol (ditetradecanoyl, n-C14:0)  (cytosol)

75. Lysophospholipase L2 (acyltransferase, 2-acyl-glycerophosphoethanolamine, n-C14:0)
   2-Acyl-sn-glycero-3-phosphoethanolamine (n-C14:0) + Phosphatidylglycerol (ditetradecanoyl, n-C14:0) => Sn-Glycero-3-phosphoethanolamine + Acyl phosphatidylglycerol (n-C14:0)  (cytosol)

76. Lysophospholipase L2 (acyltransferase, 2-acyl-glycerophosphoglycerol, n-C14:0)
   2-Acyl-sn-glycero-3-phosphoglycerol (n-C14:0) + Phosphatidylglycerol (ditetradecanoyl, n-C14:0) => Glycerophosphoglycerol + Acyl phosphatidylglycerol (n-C14:0)  (cytosol)

77. Acyl-(acyl carrier protein):phosphate acyltransferase (C14:1)
   H+ + Phosphate + Cis-tetradec-7-enoyl-[acyl-carrier protein] (n-C14:1) => Tetradecanoyl-phosphate (n-C14:1) + ACP  (cytosol)

78. Acylphosphatase (C14:1)
   H2O + Tetradecanoyl-phosphate (n-C14:1) => 2 H+ + Tetradecenoate (n-C14:1) + Phosphate  (cytosol)

79. 2-acyl-glycerophospho-ethanolamine acyltransferase (n-C14:1)
   2-Acyl-sn-glycero-3-phosphoethanolamine (n-C14:1) + ATP C10H12N5O13P3 + Tetradecenoate (n-C14:1) => Diphosphate + AMP C10H12N5O7P + Phosphatidylethanolamine (ditetradec-7-enoyl, n-C14:1)  (cytosol)

80. 2-acyl-glycerophospho-glycerol acyltransferase (n-C14:1)
   2-Acyl-sn-glycero-3-phosphoglycerol (n-C14:1) + ATP C10H12N5O13P3 + Tetradecenoate (n-C14:1) => Diphosphate + AMP C10H12N5O7P + Phosphatidylglycerol (ditetradec-7-enoyl, n-C14:1)  (cytosol)

81. Lysophospholipase L2 (acyltransferase, 2-acyl-glycerophosphoethanolamine, n-C14:1)
   2-Acyl-sn-glycero-3-phosphoethanolamine (n-C14:1) + Phosphatidylglycerol (ditetradec-7-enoyl, n-C14:1) => Sn-Glycero-3-phosphoethanolamine + Acyl phosphatidylglycerol (n-C14:1)  (cytosol)

82. Lysophospholipase L2 (acyltransferase, 2-acyl-glycerophosphoglycerol, n-C14:1)
   2-Acyl-sn-glycero-3-phosphoglycerol (n-C14:1) + Phosphatidylglycerol (ditetradec-7-enoyl, n-C14:1) => Glycerophosphoglycerol + Acyl phosphatidylglycerol (n-C14:1)  (cytosol)

83. Acyl-(acyl carrier protein):phosphate acyltransferase (C16:1)
   H+ + Cis-hexadec-9-enoyl-[acyl-carrier protein] (n-C16:1) + Phosphate => ACP + Hexadecanoyl-phosphate (n-C16:1)  (cytosol)

84. Acyl-(acyl carrier protein):phosphate acyltransferase (C18:0)
   H+ + Octadecanoyl-ACP (n-C18:0ACP) + Phosphate => ACP + Octadecanoyl-phosphate (n-C18:0)  (cytosol)

85. Acylphosphatase (C18:0)
   H2O + Octadecanoyl-phosphate (n-C18:0) => 2 H+ + Octadecanoate (n-C18:0) + Phosphate  (cytosol)

86. 2-acyl-glycerophospho-ethanolamine acyltransferase (n-C18:0), EC 2.3.1.40
   2-Acyl-sn-glycero-3-phosphoethanolamine (n-C18:0) + ATP C10H12N5O13P3 + Octadecanoate (n-C18:0) => Phosphatidylethanolamine (dioctadecanoyl, n-C18:0) + Diphosphate + AMP C10H12N5O7P  (cytosol)

87. 2-acyl-glycerophospho-glycerol acyltransferase (n-C18:0)
   2-Acyl-sn-glycero-3-phosphoglycerol (n-C18:0) + ATP C10H12N5O13P3 + Octadecanoate (n-C18:0) => Phosphatidylglycerol (dioctadecanoyl, n-C18:0) + Diphosphate + AMP C10H12N5O7P  (cytosol)

88. Acyl-(acyl carrier protein):phosphate acyltransferase (C18:1)
   H+ + Cis-octadec-11-enoyl-[acyl-carrier protein] (n-C18:1) + Phosphate => ACP + Octadecanoyl-phosphate (n-C18:1)  (cytosol)

89. Acylphosphatase (C18:1)
   H2O + Octadecanoyl-phosphate (n-C18:1) => 2 H+ + Octadecenoate (n-C18:1) + Phosphate  (cytosol)

90. 2-acyl-glycerophospho-ethanolamine acyltransferase (n-C18:1)
   2-Acyl-sn-glycero-3-phosphoethanolamine (n-C18:1) + ATP C10H12N5O13P3 + Octadecenoate (n-C18:1) => Phosphatidylethanolamine (dioctadec-11-enoyl, n-C18:1) + Diphosphate + AMP C10H12N5O7P  (cytosol)

91. 2-acyl-glycerophospho-glycerol acyltransferase (n-C18:1)
   2-Acyl-sn-glycero-3-phosphoglycerol (n-C18:1) + ATP C10H12N5O13P3 + Octadecenoate (n-C18:1) => Diphosphate + Phosphatidylglycerol (dioctadec-11-enoyl, n-C18:1) + AMP C10H12N5O7P  (cytosol)

92. Aldose reductase (acetol)
   Acetol cytosol + H+ + Nicotinamide adenine dinucleotide - reduced => Nicotinamide adenine dinucleotide + (R)-Propane-1,2-diol  (cytosol)

93. Acylphosphatase (C16:0)
   H2O + Hexadecanoyl-phosphate (n-C16:0) => 2 H+ + Hexadecanoate (n-C16:0) + Phosphate  (cytosol)

94. 2-acyl-glycerophospho-ethanolamine acyltransferase (n-C16:0), EC 2.3.1.40
   2-Acyl-sn-glycero-3-phosphoethanolamine (n-C16:0) + ATP C10H12N5O13P3 + Hexadecanoate (n-C16:0) => Phosphatidylethanolamine (dihexadecanoyl, n-C16:0) + Diphosphate + AMP C10H12N5O7P  (cytosol)

95. 2-acyl-glycerophospho-glycerol acyltransferase (n-C16:0)
   2-Acyl-sn-glycero-3-phosphoglycerol (n-C16:0) + ATP C10H12N5O13P3 + Hexadecanoate (n-C16:0) => Phosphatidylglycerol (dihexadecanoyl, n-C16:0) + Diphosphate + AMP C10H12N5O7P  (cytosol)

96. Cardiolipin hydrolase (periplasm, n-C18:1)
   Cardiolipin (tetraoctadec-11-enoyl, n-C18:1) + H2O => Phosphatidylglycerol (dioctadec-11-enoyl, n-C18:1) + 1,2-dioctadec-11-enoyl-sn-glycerol 3-phosphate + H+  (periplasm)

97. Phosphatidate phosphatase (periplasmic, n-C18:1)
   H2O + 1,2-dioctadec-11-enoyl-sn-glycerol 3-phosphate => Phosphate + 1,2-Diacyl-sn-glycerol (dioctadec-11-enoyl, n-C18:1)  (periplasm)

98. Phospholipase A1 (phosphatidate, n-C18:1) (periplasm)
   H2O + 1,2-dioctadec-11-enoyl-sn-glycerol 3-phosphate => Octadecenoate (n-C18:1) + 2-octadec-11-enoyl-sn-glycerol 3-phosphate  (periplasm)

99. Phospholipase A2 (phosphatidate, n-C18:1) (periplasm)
   H2O + 1,2-dioctadec-11-enoyl-sn-glycerol 3-phosphate => Octadecenoate (n-C18:1) + 1-octadec-11-enoyl-sn-glycerol 3-phosphate + H+  (periplasm)

100. Lysophospholipase L1 (2-acylglycerophosphotidate, n-C18:1) (periplasm)
   1-octadec-11-enoyl-sn-glycerol 3-phosphate + H2O => Octadecenoate (n-C18:1) + Glycerol 3-phosphate + H+  (periplasm)

101. Diacylglycerol kinase (n-C18:1)
   1,2-Diacyl-sn-glycerol (dioctadec-11-enoyl, n-C18:1) + ATP C10H12N5O13P3 => 1,2-dioctadec-11-enoyl-sn-glycerol 3-phosphate + ADP C10H12N5O10P2 + H+  (cytosol)

Subsystem: Glycerophospholipid metabolism